One subsystem of Gut microbiome atlas model msp_0312, a genome-scale metabolic model of Firmicutes bacterium CAG:110 (metagenomic species pangenome msp_0312): 6 reactions.
The model file names no subsystems; reactions are grouped by the subsystem or pathway that their identifiers have in BiGG, VMH, KEGG or MetaCyc, so a group may be only a fragment of its pathway.

- H2O2 + 2 GSH => 2 H2O + Oxidized glutathione in the cytosol. Glutathione:hydrogen-peroxide oxidoreductase (EC 1.11.1.9), no gene assigned.
- H2O + GSH <=> L-Glutamate + Cys-Gly in the cytosol. glutathione hydralase (periplasmic) (EC 2.3.2.2, 3.4.11.4), no gene assigned.
- H2O + Cys-Gly <=> Glycine + L-Cysteine in the cytosol. membrane alanyl aminopeptidase (EC 3.4.11.2, 3.4.11.1, 3.4.11.23, 3.4.13.3), no gene assigned.
- S-Adenosylmethioninamine + Cadaverine => H+ + 5-Methylthioadenosine + Aminopropylcadaverine in the cytosol. S-adenosylmethioninamine:cadaverine 3-aminopropyltransferase (EC 2.5.1.16), no gene assigned.
- H2O + 2'-Deoxyribonucleoside diphosphate + Tryparedoxin disulfide => 2 H+ + Ribonucleoside diphosphate + Tryparedoxin in the cytosol. 2'-deoxyribonucleoside-diphosphate:tryparedoxin-disulfide (EC 1.17.4.1), no gene assigned.
- TSH + Ribonucleoside diphosphate => H2O + TSST + 2'-Deoxyribonucleoside diphosphate in the cytosol. 2'-deoxyribonucleoside-diphosphate:trypanothione-disulfide (EC 1.17.4.1), no gene assigned.

Subsystem: Glutathione metabolism